Alternate Carbon Metabolism in an organism or community that the file does not name
Subsystem of SRR9274939.asm1 (Gibbons-Lab/2021_microbiome_course_data), a genome-scale metabolic model of an organism or community that the file does not name. It holds 105 reactions and 76 genes.
The model file names no subsystems; reactions are grouped by the subsystem or pathway that their identifiers have in BiGG, VMH, KEGG or MetaCyc, so a group may be only a fragment of its pathway.

1. S-Propane-1,2-diol facilitated transport
   (S)-Propane-1,2-diol [extracellular space] <-> (S)-Propane-1,2-diol [cytosol]
   Genes: k141_25_69

2. Lacaldehyde reductase (S-propane-1,2-diol forming), EC 1.1.1.77
   H+ + L-Lactaldehyde + NADH <-> (S)-Propane-1,2-diol + NAD+  (cytosol)
   Genes: k141_27_150 or k141_27_55 or k141_37_57 or k141_45_31

3. 2-dehydro-3-deoxy-D-arabinonate Aldolase
   2-dehydro-3-deoxy-D-arabinonate <-> Glycolaldehyde + Pyruvate  (cytosol)
   Genes: k141_52_17

4. 2-dehydro-D-gluconate reductase (NADH)
   2-Dehydro-D-gluconate + H+ + NADH -> D-Gluconate + NAD+  (cytosol)
   Genes: k141_26_138

5. 5-keto-D-gluconate 5-reductase
   D-Gluconate + NAD+ <-> 5-Dehydro-D-gluconate + H+ + NADH  (cytosol)
   Genes: k141_5_31

6. 5-dehydro-D-gluconate reductase, EC 1.1.1.69
   5-Dehydro-D-gluconate + H+ + NADPH -> D-Gluconate + NADP+  (cytosol)
   Genes: k141_5_31

7. Gluconokinase, EC 2.7.1.12
   ATP + D-Gluconate -> 6-Phospho-D-gluconate + ADP + H+  (cytosol)
   Genes: k141_16_12 or k141_30_23

8. Phosphogluconate phosphatase
   6-Phospho-D-gluconate + H2O -> D-Gluconate + Phosphate  (cytosol)
   Genes: k141_2_40

9. L-idonate 5-dehydrogenase, EC 1.1.1.264, 1.1.1.366
   5-Dehydro-D-gluconate + H+ + NADH <-> L-Idonate + NAD+  (cytosol)

10. 2-dehydro-D-gluconate reductase (NADPH), EC 1.1.1.215
   2-Dehydro-D-gluconate + H+ + NADPH -> D-Gluconate + NADP+  (cytosol)
   Genes: k141_26_138

11. N-Acetylneuraminate lyase, EC 4.1.3.3
   N-Acetylneuraminate -> N-Acetyl-D-mannosamine + Pyruvate  (cytosol)
   Genes: k141_52_17

12. N-acetyl-D-mannosamine kinase, EC 2.7.1.60
   N-Acetyl-D-mannosamine + ATP -> N-Acetyl-D-mannosamine 6-phosphate + ADP + H+  (cytosol)
   Genes: k141_27_167 or k141_27_194

13. N-acetylmannosamine 6-phosphate epimerase, EC 5.1.3.9
   N-Acetyl-D-mannosamine 6-phosphate <-> N-Acetyl-D-glucosamine 6-phosphate  (cytosol)

14. N-acetylglucosamine-6-phosphate deacetylase, EC 3.5.1.25
   N-Acetyl-D-glucosamine 6-phosphate + H2O -> Acetate + D-Glucosamine 6-phosphate  (cytosol)
   Genes: k141_60_157

15. Glucosamine-6-phosphate deaminase, EC 3.5.99.6
   D-Glucosamine 6-phosphate + H2O -> D-Fructose 6-phosphate + Ammonium  (cytosol)
   Genes: k141_60_158

16. D-fructose 6-phosphate phosphatase
   D-Fructose 6-phosphate + H2O -> D-Fructose + Phosphate  (cytosol)
   Genes: k141_37_62 or k141_45_117

17. Hexokinase (D-fructose:ATP), EC 2.7.1.1, 2.7.1.4
   ATP + D-Fructose -> ADP + D-Fructose 6-phosphate + H+  (cytosol)
   Genes: k141_27_169 or k141_56_3 or k141_56_5 or k141_60_70

18. Mannose-6-phosphate isomerase, EC 5.3.1.8
   D-Mannose 6-phosphate <-> D-Fructose 6-phosphate  (cytosol)
   Genes: k141_12_2 or k141_42_65

19. Sorbitol-6-phosphate dehydrogenase, EC 1.1.1.140
   NAD+ + D-Sorbitol 6-phosphate <-> D-Fructose 6-phosphate + H+ + NADH  (cytosol)

20. Xylose isomerase, EC 5.3.1.5
   D-Glucose <-> D-Fructose  (cytosol)
   Genes: k141_27_180

21. Adenosine hydrolase, EC 3.2.2.1, 3.2.2.7, 3.2.2.8
   Adenosine + H2O -> Adenine + D-Ribose  (cytosol)
   Genes: k141_26_202 or k141_26_58 or k141_65_24

22. Ribokinase, EC 2.7.1.15
   ATP + D-Ribose -> ADP + H+ + Alpha-D-Ribose 5-phosphate  (cytosol)
   Genes: k141_26_60 or k141_60_70

23. Phosphopentomutase, EC 5.4.2.2, 5.4.2.7
   Alpha-D-Ribose 1-phosphate <-> Alpha-D-Ribose 5-phosphate  (cytosol)
   Genes: k141_27_108 or k141_52_23

24. Ribose 5-phosphate phosphatase
   H2O + Alpha-D-Ribose 5-phosphate -> Phosphate + D-Ribose  (cytosol)
   Genes: k141_37_62 or k141_45_117

25. Alcohol dehydrogenase (methanol), EC 1.1.1.244
   Methanol + NAD+ <-> Formaldehyde + H+ + NADH  (cytosol)
   Genes: k141_27_150 or k141_27_55 or k141_37_57

26. Alcohol dehydrogenase (butanol), EC 1.1.1.-
   Butanol + NAD+ <-> Butanal + H+ + NADH  (cytosol)
   Genes: k141_27_150 or k141_27_59

27. Aldehyde dehydrogenase (butanal, NAD)
   Butanal + H2O + NAD+ -> Butyrate (n-C4:0) + 2 H+ + NADH  (cytosol)
   Genes: k141_45_31

28. Aldehyde dehydrogenase (phenylacetaldehyde, NAD), EC 1.2.1.39, 1.2.1.5
   H2O + NAD+ + Phenylacetaldehyde <-> 2 H+ + NADH + Phenylacetic acid  (cytosol)
   Genes: k141_45_31

29. L-arabinose isomerase, EC 5.3.1.4, 5.3.1.5
   L-Arabinose <-> L-Ribulose  (cytosol)
   Genes: k141_30_21

30. L-ribulokinase (L-ribulose), EC 2.7.1.16
   ATP + L-Ribulose -> ADP + H+ + L-Ribulose 5-phosphate  (cytosol)
   Genes: k141_30_23 or k141_56_44

31. L-ribulose-phosphate 4-epimerase, EC 5.1.3.4
   L-Ribulose 5-phosphate <-> D-Xylulose 5-phosphate  (cytosol)
   Genes: k141_30_22 or k141_36_12

32. L-ascorbate 6-phosphate lactonase, EC 3.1.1.-
   L-ascorbate-6-phosphate + H2O -> 3-keto-L-gulonate-6-phosphate + H+  (cytosol)

33. 3-keto-L-gulonate 6-phosphate decarboxylase, EC 4.1.1.85
   3-keto-L-gulonate-6-phosphate + H+ -> CO2 + L-Xylulose 5-phosphate  (cytosol)

34. L-xylulose 5-phosphate 3-epimerase, EC 5.-.-.-, 5.1.3.22
   L-Xylulose 5-phosphate -> L-Ribulose 5-phosphate  (cytosol)

35. 6-phospho-beta-glucosidase
   6-Phospho-beta-D-glucosyl-(1,4)-D-glucose + H2O -> D-Glucose 6-phosphate + D-Glucose  (cytosol)

36. Phosphoglucomutase, EC 5.4.2.2, 5.4.2.5, 5.4.2.8
   D-Glucose 1-phosphate <-> D-Glucose 6-phosphate  (cytosol)
   Genes: k141_27_108 or k141_2_40 or k141_52_23

37. 3,5-cyclic-nucleotide phosphodiesterase
   Cyclic diguanosine monophosphate + H2O -> 5-Phosphoguanylyl(3->5)guanosine + H+  (cytosol)
   Genes: k141_26_106

38. Cytidine hydrolase, EC 3.2.2.3, 3.2.2.8
   Cytidine + H2O -> Cytosine + D-Ribose  (cytosol)
   Genes: k141_26_58

39. Diacetylchitobiose-6-phosphate hydrolase
   Diacetylchitobiose-6-phosphate + H2O -> N-Acetyl-D-glucosamine 6-phosphate + N-Acetyl-D-glucosamine  (cytosol)

40. 2,5-diketo-D-gluconate reductase
   2,5-diketo-D-gluconate + H+ + NADPH -> 2-Dehydro-L-gulonate + NADP+  (cytosol)
   Genes: k141_30_5 or k141_56_45

41. 2-dehydro-L-gulonate reductase (NADH)
   2-Dehydro-L-gulonate + H+ + NADH -> L-Idonate + NAD+  (cytosol)
   Genes: k141_26_138

42. 2-dehydro-L-gulonate reductase (NADPH)
   2-Dehydro-L-gulonate + H+ + NADPH -> L-Idonate + NADP+  (cytosol)
   Genes: k141_26_138

43. 2,5-diketo-D-gluconate reductase (NADH)
   2,5-diketo-D-gluconate + H+ + NADH -> 5-Dehydro-D-gluconate + NAD+  (cytosol)
   Genes: k141_26_138

44. 2,5-diketo-D-gluconate reductase (NADPH), EC 1.1.1.215
   2,5-diketo-D-gluconate + H+ + NADPH -> 5-Dehydro-D-gluconate + NADP+  (cytosol)
   Genes: k141_26_138

45. Deoxyribokinase, EC 2.7.1.15
   ATP + Deoxyribose -> 2-Deoxy-D-ribose 5-phosphate + ADP + H+  (cytosol)
   Genes: k141_26_60 or k141_60_70

46. Deoxyribose-phosphate aldolase, EC 4.1.2.4
   2-Deoxy-D-ribose 5-phosphate -> Acetaldehyde + Glyceraldehyde 3-phosphate  (cytosol)

47. Aldehyde dehydrogenase (acetaldehyde, NAD), EC 1.2.1.3, 1.2.1.5
   Acetaldehyde + H2O + NAD+ -> Acetate + 2 H+ + NADH  (cytosol)
   Genes: k141_45_31

48. Aldehyde dehydrogenase (acetaldehyde, NADP), EC 1.2.1.-, 1.2.1.4, 1.2.1.5
   Acetaldehyde + H2O + NADP+ -> Acetate + 2 H+ + NADPH  (cytosol)
   Genes: k141_45_31

49. Glyceraldehyde-3-phosphate phosphatase
   Glyceraldehyde 3-phosphate + H2O -> D-Glyceraldehyde + Phosphate  (cytosol)
   Genes: k141_45_117

50. Alcohol dehydrogenase (glycerol), EC 1.1.1.21, 1.1.1.72
   D-Glyceraldehyde + H+ + NADH <-> Glycerol + NAD+  (cytosol)
   Genes: k141_27_150 or k141_27_55 or k141_27_59 or k141_45_66

51. Glycerol kinase, EC 2.7.1.30
   ATP + Glycerol -> ADP + Glycerol 3-phosphate + H+  (cytosol)
   Genes: k141_56_44

52. Glycerol-3-phosphate dehydrogenase (NADP), EC 1.1.1.94
   Glycerol 3-phosphate + NADP+ <-> Dihydroxyacetone phosphate + H+ + NADPH  (cytosol)
   Genes: k141_64_4

53. Alkaline phosphatase, EC 3.1.3.1, 3.1.3.2
   Dihydroxyacetone phosphate + H2O -> Dihydroxyacetone + Phosphate  (cytosol)
   Genes: k141_26_81

54. Dihydroxyacetone phosphotransferase, EC 2.7.1.121
   Dihydroxyacetone + Phosphoenolpyruvate -> Dihydroxyacetone phosphate + Pyruvate  (cytosol)
   Genes: k141_25_70

55. L-fuculose 1-phosphate aldolase, EC 4.1.2.17
   L-Fuculose 1-phosphate <-> Dihydroxyacetone phosphate + L-Lactaldehyde  (cytosol)
   Genes: k141_30_22

56. Lactaldehyde dehydrogenase, EC 1.2.1.22
   H2O + L-Lactaldehyde + NAD+ -> 2 H+ + L-Lactate + NADH  (cytosol)
   Genes: k141_45_31

57. Lacaldehyde reductase (S-propane-1,2-diol forming)
   H+ + L-Lactaldehyde + NADPH -> (S)-Propane-1,2-diol + NADP+  (cytosol)
   Genes: k141_37_57

58. D-fructose 1-phosphate phosphatase
   D-Fructose 1-phosphate + H2O -> D-Fructose + Phosphate  (cytosol)
   Genes: k141_37_62 or k141_45_117

59. Beta-fructofuranosidase, EC 3.2.1.26
   H2O + Sucrose 6-phosphate -> D-Fructose + D-Glucose 6-phosphate  (cytosol)
   Genes: k141_26_205

60. A-galactosidase (melibiose), EC 3.2.1.22
   H2O + Melibiose -> D-Galactose + D-Glucose  (cytosol)
   Genes: k141_14_17

61. Galactokinase, EC 2.7.1.6
   ATP + D-Galactose <-> ADP + Alpha-D-Galactose 1-phosphate + H+  (cytosol)
   Genes: k141_6_6

62. UDPglucose--hexose-1-phosphate uridylyltransferase, EC 2.7.7.12
   Alpha-D-Galactose 1-phosphate + UDPglucose <-> D-Glucose 1-phosphate + UDPgalactose  (cytosol)
   Genes: k141_6_7

63. Maltodextrin phosphorylase (maltopentaose), EC 2.4.1.1
   Maltopentaose + Phosphate <-> D-Glucose 1-phosphate + Maltotetraose  (cytosol)
   Genes: k141_7_26

64. Maltodextrin phosphorylase (maltohexaose), EC 2.4.1.1
   Maltohexaose + Phosphate <-> D-Glucose 1-phosphate + Maltopentaose  (cytosol)
   Genes: k141_7_26

65. Maltodextrin phosphorylase (maltoheptaose), EC 2.4.1.1
   Maltoheptaose + Phosphate <-> D-Glucose 1-phosphate + Maltohexaose  (cytosol)
   Genes: k141_7_26

66. Amylomaltase (maltohexaose), EC 2.4.1.25
   Maltose + Maltohexaose -> D-Glucose + Maltoheptaose  (cytosol)
   Genes: k141_27_47 or k141_2_55

67. Maltodextrin glucosidase (maltoheptaose), EC 3.2.1.20
   H2O + Maltoheptaose -> D-Glucose + Maltohexaose  (cytosol)
   Genes: k141_14_3 or k141_38_28

68. Maltodextrin glucosidase (maltohexaose), EC 3.2.1.20
   H2O + Maltohexaose -> D-Glucose + Maltopentaose  (cytosol)
   Genes: k141_14_3 or k141_38_28

69. Amylomaltase (maltopentaose), EC 2.4.1.25
   Maltose + Maltopentaose -> D-Glucose + Maltohexaose  (cytosol)
   Genes: k141_27_47 or k141_2_55

70. Maltodextrin glucosidase (maltopentaose), EC 3.2.1.20, 3.2.1.74
   H2O + Maltopentaose -> D-Glucose + Maltotetraose  (cytosol)
   Genes: k141_14_3 or k141_38_28

71. Amylomaltase (maltotetraose), EC 2.4.1.25
   Maltose + Maltotetraose -> D-Glucose + Maltopentaose  (cytosol)
   Genes: k141_27_47 or k141_2_55

72. Maltodextrin glucosidase (maltotetraose)
   H2O + Maltotetraose -> D-Glucose + Maltotriose  (cytosol)
   Genes: k141_14_3 or k141_38_28

73. Amylomaltase (maltotriose), EC 2.4.1.25
   Maltose + Maltotriose -> D-Glucose + Maltotetraose  (cytosol)
   Genes: k141_27_47 or k141_2_55

74. Maltodextrin glucosidase (maltotriose), EC 3.2.1.20
   H2O + Maltotriose -> D-Glucose + Maltose  (cytosol)
   Genes: k141_14_3 or k141_26_160 or k141_38_28

75. Maltose trehalose isomerase, EC 5.4.99.16
   Trehalose <-> Maltose  (cytosol)
   Genes: k141_14_3 or k141_14_5 or k141_2_57

76. UDPglucose 4-epimerase, EC 5.1.3.2
   UDPglucose <-> UDPgalactose  (cytosol)
   Genes: k141_27_121 or k141_27_148 or k141_6_32

77. Galactitol-1-phosphate dehydrogenase, EC 1.1.1.251
   Galactitol 1-phosphate + NAD+ <-> H+ + NADH + D-Tagatose 6-phosphate  (cytosol)
   Genes: k141_27_51 or k141_45_66

78. 3-hydroxyadipyl-CoA dehydrogenase (NAD+), EC 1.1.1.157, 1.1.1.35
   (3S)-3-Hydroxyadipyl-CoA + NAD+ <-> H+ + NADH + 3-Oxoadipyl-CoA  (cytosol)
   Genes: k141_26_161

79. Hydroxypyruvate reductase (NADH), EC 1.1.1.26, 1.1.1.29, 1.1.1.81
   H+ + Hydroxypyruvate + NADH -> (R)-Glycerate + NAD+  (cytosol)
   Genes: k141_26_138 or k141_56_24 or k141_56_29

80. Hydroxypyruvate reductase (NADPH), EC 1.1.1.79, 1.1.1.81
   H+ + Hydroxypyruvate + NADPH -> (R)-Glycerate + NADP+  (cytosol)
   Genes: k141_26_138 or k141_56_24

81. B-galactosidase, EC 3.2.1.108, 3.2.1.23
   H2O + Lactose -> D-Galactose + D-Glucose  (cytosol)
   Genes: k141_26_52 or k141_45_179 or k141_52_42

82. B-galactosidase, EC 3.2.1.108, 3.2.1.23
   H2O + Lactose -> D-Galactose + D-Glucose  (periplasm)
   Genes: k141_26_30

83. Malate decarboxylating oxidoreductase (decarboxylating), EC 1.1.1.83
   D-Malate + NAD+ -> CO2 + NADH + Pyruvate  (cytosol)
   Genes: k141_6_14

84. 3-Methylbutanoyl-CoA:(acceptor) 2,3-oxidoreductase, EC 1.3.8.4, 1.3.8.7, 1.3.99.10
   FAD + Isovaleryl-CoA <-> 3-Methylbut-2-enoyl-CoA + FADH2  (cytosol)

85. 2-methylcitrate dehydratase, EC 4.2.1.79
   2-Methylcitrate -> Cis-2-Methylaconitate + H2O  (cytosol)

86. 2-methylisocitrate dehydratase, EC 4.2.1.99
   Cis-2-Methylaconitate + H2O <-> Methylisocitrate  (cytosol)
   Genes: k141_60_106

87. Methylmalonyl-CoA decarboxylase, EC 4.1.1.41, 4.1.1.9
   H+ + (S)-Methylmalonyl-CoA -> CO2 + Propanoyl-CoA  (cytosol)
   Genes: k141_27_8

88. Phosphate acetyltransferase, EC 2.3.1.222, 2.3.1.8
   Phosphate + Propanoyl-CoA -> CoA + Propanoyl phosphate  (cytosol)
   Genes: k141_45_185

89. Propionate kinase, EC 2.7.2.15
   ADP + Propanoyl phosphate <-> ATP + Propionate (n-C3:0)  (cytosol)
   Genes: k141_45_184

90. 2-Oxobutanoate formate lyase, EC 2.3.1.54
   2-Oxobutanoate + CoA -> Formate + Propanoyl-CoA  (cytosol)
   Genes: k141_1_12 or (k141_1_11 and k141_1_12)

91. Phosphoglycolate phosphatase, EC 3.1.3.18
   2-Phosphoglycolate + H2O -> Glycolate + Phosphate  (cytosol)
   Genes: k141_2_40 or k141_45_117

92. Phosphomannomutase, EC 5.4.2.8
   D-Mannose 1-phosphate <-> D-Mannose 6-phosphate  (cytosol)
   Genes: k141_27_108 or k141_38_74 or k141_52_23

93. Mannose 6-phosphate phosphatase
   H2O + D-Mannose 6-phosphate -> D-Mannose + Phosphate  (cytosol)
   Genes: k141_37_62 or k141_45_117

94. Hexokinase (D-mannose:ATP), EC 2.7.1.1, 2.7.1.7
   ATP + D-Mannose -> ADP + H+ + D-Mannose 6-phosphate  (cytosol)
   Genes: k141_27_167 or k141_56_3

95. Propane-1,2-diol:NADP+ 1-oxidoreductase, EC 1.1.1
   H+ + D-Lactaldehyde + NADPH -> (R)-Propane-1,2-diol + NADP+  (cytosol)
   Genes: k141_37_57 or k141_56_45

96. Ribulose-5-Phosphate Phosphatase
   H2O + D-Ribulose 5-phosphate -> Phosphate + D-Ribulose  (cytosol)
   Genes: k141_45_117

97. Sucrose hydrolyzing enzyme, EC 2.4.1.10, 2.4.1.4, 2.4.1.9, 3.2.1.10, 3.2.1.20, 3.2.1.26, 3.2.1.48
   H2O + Sucrose -> D-Fructose + D-Glucose  (cytosol)
   Genes: k141_14_3 or k141_26_205

98. Trehalose-6-phosphate hydrolase, EC 3.2.1.122, 3.2.1.93
   H2O + Alpha,alpha'-Trehalose 6-phosphate -> D-Glucose 6-phosphate + D-Glucose  (cytosol)
   Genes: k141_14_3

99. Uridine hydrolase, EC 3.2.2.3
   H2O + Uridine -> D-Ribose + Uracil  (cytosol)
   Genes: k141_26_58

100. Xylose isomerase, EC 5.3.1.5
   D-Xylose <-> D-Xylulose  (cytosol)
   Genes: k141_27_180

101. Xylulokinase, EC 2.7.1.17
   ATP + D-Xylulose -> ADP + H+ + D-Xylulose 5-phosphate  (cytosol)
   Genes: k141_27_193 or k141_30_23 or k141_56_44

102. Gamma-glutamyl-gamma aminobutyric acid dehydrogenase, EC 1.2.1.-
   Gamma-glutamyl-gamma-butyraldehyde + H2O + NADP+ <-> Gamma-glutamyl-gamma aminobutyric acid + 2 H+ + NADPH  (cytosol)

103. Gamma-glutamyl-gamma-aminobutyric acid hydrolase, EC 3.5.1.94
   Gamma-glutamyl-gamma aminobutyric acid + H2O -> 4-Aminobutanoate + L-Glutamate  (cytosol)
   Genes: k141_30_20

104. Gamma glutamyl putrescine synthase, EC 6.3.1.11
   ATP + L-Glutamate + Putrescine -> ADP + Gamma-glutamyl-putrescine + H+ + Phosphate  (cytosol)
   Genes: k141_56_35

105. Gamma glutamyl putrescine oxidase
   Gamma-glutamyl-putrescine + H2O + O2 -> Gamma-glutamyl-gamma-butyraldehyde + Hydrogen peroxide + Ammonium  (cytosol)

Genes: k141_25_69, k141_52_17, k141_26_138, k141_5_31, k141_26_202, k141_26_58, k141_65_24, k141_60_157, k141_27_150, k141_27_55, k141_37_57, k141_27_59, k141_45_66, k141_45_31, k141_26_81, k141_27_47, k141_2_55, k141_27_167, k141_27_194, k141_30_21, k141_26_106, k141_25_70, k141_30_5, k141_56_45, k141_26_60, k141_60_70, k141_37_62, k141_45_117, k141_30_22, k141_26_205, k141_64_4, k141_60_158, k141_6_6, k141_14_17, k141_30_20, k141_56_35, k141_27_51, k141_56_44, k141_16_12, k141_30_23, k141_2_40, k141_26_161, k141_56_3, k141_27_169, k141_56_5, k141_56_24, k141_56_29, k141_26_52, k141_45_179, k141_52_42, k141_26_30, k141_6_14, k141_12_2, k141_42_65, k141_60_106, k141_14_3, k141_26_160, k141_38_28, k141_7_26, k141_27_8, k141_14_5, k141_2_57, k141_1_12, k141_1_11, k141_27_108, k141_52_23, k141_38_74, k141_45_184, k141_45_185, k141_36_12, k141_27_121, k141_27_148, k141_6_32, k141_6_7, k141_27_180, k141_27_193